Burkholderia.gladioli_15_model (LanCong07/maize): genome-scale metabolic model of Burkholderia gladioli
File Burkholderia.gladioli_15_model.json in the GitHub repository LanCong07/maize.

The model has 751 reactions, 618 metabolites and 81 genes. Metabolites by compartment: cytosol 409, extracellular space 122, periplasm 87.
The model file names no subsystems; reactions are grouped by the subsystem or pathway that their identifiers have in BiGG, VMH, KEGG or MetaCyc, so a group may be only a fragment of its pathway.

Subsystems (reactions, genes):
- Reactions with no subsystem: 121, 2
- Transport, Inner Membrane: 62, 11
- Transport, Outer Membrane Porin: 49, 1
- Fatty Acid Metabolism: 41, 3
- Alternate Carbon Metabolism: 39, 12
- Transport: 32, 3
- Transport, Outer Membrane: 24, 1
- Nucleotide Salvage Pathway: 19, 5
- Cofactor and Prosthetic Group Biosynthesis: 18, 4
- Membrane Lipid Metabolism: 13, 2
- Transport, extracellular: 13, 0
- Transport, solvent extrusion: 13, 2
- Inorganic Ion Transport and Metabolism: 12, 4
- Oxidative Phosphorylation: 11, 4
- Citric Acid Cycle: 10, 8
- ATP-driven transport: 10, 1
- Aromatic Compounds Degradation, B Ketoadipate pathway: 9, 2
- Murein Recycling: 9, 0
- Lysine metabolism: 9, 3
- Cell Envelope Biosynthesis: 9, 0
- Starch and sucrose metabolism: 9, 2
- Xenobiotic tolerance: 9, 1
- Purine and Pyrimidine Biosynthesis: 8, 3
- Glycolysis / Gluconeogenesis: 8, 6
- Pyruvate metabolism: 7, 3
- Aromatic Compound degradation: 7, 2
- Arginine and proline metabolism: 7, 4
- Valine, leucine and isoleucine degradation: 7, 1
- Valine, leucine, and isoleucine metabolism: 6, 1
- PHAs Metabolism: 6, 0
- Nitrogen metabolism: 6, 2
- Butanoate metabolism: 6, 2
- Pentose phosphate pathway: 6, 1
- Amino Acid Metabolism: 5, 1
- Murein Biosynthesis: 5, 1
- Fatty Acid Degradation: 4, 1
- Alternate Carbon and Nitrogen source, Amines and Polyamines Metabolism: 4, 1
- Sterol Biosynthesis: 4, 0
- Lipids: 3, 1
- Transport of unknown mechanism: 3, 0
- Purine metabolism: 3, 1
- Methionine Metabolism: 3, 2
- Tyrosine, Tryptophan, and Phenylalanine Metabolism: 3, 2
- Iron uptake and metabolism: 3, 0
- Carbohydrates and related molecules: 3, 1
- Exchange and demand reactions: 3, 0
- Glycine and Serine Metabolism: 3, 1
- Glutamate metabolism: 3, 2
- Benzoate degradation: 2, 0
- Alternate Carbon, Ascorbate and Aldarate Metabolism: 2, 1
- Vitamins and Cofactor Biosynthesis: 2, 0
- TCA cycle: 2, 1
- Redox Metabolism: 2, 2
- Tryptophan metabolism: 2, 2
- Methylglyoxal Metabolism: 2, 2
- Other Amino Acid Metabolism: 2, 1
- Alanine, aspartate and glutamate metabolism: 2, 1
- Threonine and Lysine Metabolism: 2, 2
- Alanine and Aspartate Metabolism: 2, 2
- Cofactor and Prosthetic Group Metabolism: 2, 0
- Folate Metabolism: 2, 1
- Lysine degradation: 2, 1
- Membrane Metabolism: 2, 1
- Lipid Metabolism: 2, 0
- Glyoxylate Metabolism: 2, 1
- Anaplerotic Reactions: 2, 1
- Propanoate metabolism: 2, 1
- Oxidoreduction of electron transfer metabolites: 2, 1
- Nucleotides and nucleic acids: 2, 0
- Inorganic polyphosphates metabolism: 2, 0
- Purine metabolism (De novo): 2, 0
- Carbohydrate Metabolism: 1, 0
- Glycolysis/Gluconeogensis/Butanoate metabolism: 1, 0
- Amino acid metabolism: Valine, Leucine and Isoleucine biosynthesis: 1, 1
- Riboflavin metabolism: 1, 0
- Alternate Carbon, Butanediol Metabolism: 1, 0
- Ubiquinone Biosynthesis: 1, 0
- Cysteine Metabolism: 1, 1
- Urea cycle/amino group metabolism: 1, 0
- ROS Detoxification: 1, 2
- Nucleotides: 1, 0
- Nucleotide Metabolism: 1, 1
- Glycine, serine and threonine metabolism: 1, 0
- Pyrimidine Biosynthesis: 1, 0
- Transport, ABC system: 1, 1
- Fructose and mannose metabolism: 1, 1
- Methane metabolism: 1, 2
- Glycolysis: 1, 2
- Glycerolipid metabolism: 1, 1
- Central Metabolism: 1, 0
- L-alpha-aminoadipic acid (L-AAA) biosynthesis: 1, 0
- Inositol Metabolism: 1, 1
- Cofactor biosynthesis: Folate biosynthesis: 1, 0
- Other: 1, 0
- NO3 transport: 1, 0
- Stickland Reaction: 1, 0
- Glutathione metabolism: 1, 1
- Gluconeogenesis: 1, 2
- Calvin cycle/Pentose phosphate pathway: 1, 0
- Histidine metabolism: 1, 0
- Glyoxylate and dicarboxylate metabolism: 1, 0
- MAL transport: 1, 0
- Folate biosynthesis: 1, 0
- Pyrimidine metabolism: 1, 0
- PEP-dependent transporter: 1, 0
- Aminosugar metabolism: 1, 0
- UREA CYCLE: 1, 1
- Channel-type facilitator: 1, 0
- Biomass and maintenance functions: 1, 0

Biomass reaction Biomass reaction: 0.000223 10-Formyltetrahydrofolate + 0.513689 L-Alanine + 0.000223 S-Adenosyl-L-methionine + 0.295792 L-Arginine + 0.241055 L-Asparagine + 0.241055 L-Aspartate + 54.1248 ATP + 0.005205 Calcium + 0.005205 Chloride + 0.000576 Coenzyme A + 0.0001 Co2+ + 0.133508 CTP + 0.000709 Copper + 0.09158 L-Cysteine + 0.026166 DATP + 0.027017 DCTP + 0.027017 DGTP + 0.026166 DTTP + 0.000223 Flavin adenine dinucleotide oxidized + 0.006715 Fe2+ + 0.007808 Iron (Fe3+) + 0.26316 L-Glutamine + 0.26316 L-Glutamate + 0.612638 Glycine + 0.215096 GTP + 48.6015 H2O + 0.094738 L-Histidine + 0.290529 L-Isoleucine + 0.195193 Potassium + 0.450531 L-Leucine + 0.343161 L-Lysine + 0.153686 L-Methionine + 0.008675 Magnesium + 0.000223 5,10-Methylenetetrahydrofolate + 0.000691 Manganese + 0.0001 Menaquinol 8 + 0.001831 Nicotinamide adenine dinucleotide + 0.000447 Nicotinamide adenine dinucleotide phosphate + 0.185265 L-Phenylalanine + 0.221055 L-Proline + 0.000223 Pyridoxal 5'-phosphate + 0.000223 Riboflavin C17H20N4O6 + 0.215792 L-Serine + 0.004338 Sulfate + 0.000223 5,6,7,8-Tetrahydrofolate + 0.000223 Thiamine diphosphate + 0.253687 L-Threonine + 0.056843 L-Tryptophan + 0.137896 L-Tyrosine + 0.1 Undecaprenyl-diphospho-N-acetylmuramoyl-(N-acetylglucosamine)-L-ala-D-glu-meso-2,6-diaminopimeloyl-D-ala-D-ala + 0.144104 UTP + 0.423162 L-Valine + 0.000341 Zinc => 53.95 ADP + 53.95 H+ + 53.9457 Phosphate + 0.773903 Diphosphate